Pyrimidine catabolism in Sarcina nov ERR2230135
Subsystem of AGORA2 Sarcina nov ERR2230135, a genome-scale metabolic model of Sarcina nov ERR2230135, version 2.01. It holds 10 reactions and 6 genes.

- cytosine + Water + proton => Ammonium + uracil in the cytosol. Cytosine Deaminase (EC 3.5.4.1), encoded by ERR2230135.contigs.RAST.CDS.3539. Rhea 20608; KEGG R00974; MetaNetX MNXR96927.
- hydrogenphosphate + Uridine <=> alpha-D-Ribose 1-phosphate + uracil in the cytosol. Pyrimidine-Nucleoside Phosphorylase (Uracil) (EC 2.4.2.2, 2.4.2.3), encoded by ERR2230135.contigs.RAST.CDS.1886. Rhea 24391; KEGG R01876; MetaNetX MNXR103377.
- cytosine + alpha-D-Ribose 1-phosphate <=> Cytidine + hydrogenphosphate in the cytosol. pyrimidine nucleoside phosphorylase cytosine (EC 2.4.2.2), encoded by ERR2230135.contigs.RAST.CDS.1886. MetaNetX MNXR4547.
- Cytidine + Water + proton => Ammonium + Uridine in the cytosol. Cytidine Deaminase (EC 3.5.4.5), encoded by ERR2230135.contigs.RAST.CDS.3332. Rhea 16072; KEGG R01878; MetaNetX MNXR97039.
- dCMP + Water + proton <=> dUMP + Ammonium in the cytosol. DCMP Deaminase (EC 3.5.4.12), encoded by ERR2230135.contigs.RAST.CDS.592. Rhea 22927; KEGG R01663; MetaNetX MNXR97185.
- Deoxycytidine + Water + proton => Deoxyuridine + Ammonium in the cytosol. Deoxycytidine Deaminase (EC 3.5.4.5), encoded by ERR2230135.contigs.RAST.CDS.3332. Rhea 13436; KEGG R02485; MetaNetX MNXR97207.
- 5,6-dihydrouracil + Water => N-carbamoyl-beta-alaninate + proton in the cytosol. Dihydropyrimidinase (5, 6-Dihydrouracil) (EC 3.5.2.2), encoded by ERR2230135.contigs.RAST.CDS.3234. Rhea 16124; KEGG R02269; MetaNetX MNXR97432.
- 5,6-dihydrothymine + Water => 3-Ureidoisobutyrate + proton in the cytosol. Dihydropyrimidinase (Dihydrothymine) (EC 3.5.2.2), encoded by ERR2230135.contigs.RAST.CDS.3234. MetaNetX MNXR97433.
- dUTP + Water => dUMP + proton + Diphosphate in the cytosol. DUTP Diphosphatase (EC 3.6.1.-, 3.6.1.23, 3.6.1.9), encoded by ERR2230135.contigs.RAST.CDS.3495. Rhea 10251; KEGG R02100; MetaNetX MNXR97822.
- 5-Methylcytosine + Water + proton => Ammonium + Thymine in the cytosol. 5-Methylcytosine aminohydrolase (EC 3.5.4.1), encoded by ERR2230135.contigs.RAST.CDS.3539. MetaNetX MNXR83288.

Genes: ERR2230135.contigs.RAST.CDS.3539, ERR2230135.contigs.RAST.CDS.3332, ERR2230135.contigs.RAST.CDS.592, ERR2230135.contigs.RAST.CDS.3234, ERR2230135.contigs.RAST.CDS.3495, ERR2230135.contigs.RAST.CDS.1886